One subsystem of EMBL GEMs Dehalobacterium formicoaceticum DMC, a genome-scale metabolic model of Dehalobacterium formicoaceticum DMC: 3 reactions and 10 genes.
The model file names no subsystems; reactions are grouped by the subsystem or pathway that their identifiers have in BiGG, VMH, KEGG or MetaCyc, so a group may be only a fragment of its pathway.

1. Formate Dehydrogenase(Ferredoxin dependent)
   CO2 + H+ + Ferredoxin (reduced form 4:2) -> Formate + Ferredoxin (oxidized form 4:2)  (cytosol)
   Genes: WP_089609812.1

2. CODH/Acetyl-CoA synthase (Wood-Ljundahl)
   CO2 + CoA + H+ + Ferredoxin (reduced form 4:2) + Methylcorrinoid iron sulfur protein -> Acetyl-CoA + H2O + Ferredoxin (oxidized form 4:2) + Corrinoid Iron sulfur protein  (cytosol)
   Genes: WP_089611841.1 and WP_089611859.1 and WP_089611861.1 and WP_089611863.1 and WP_089611865.1 and WP_089611867.1 and WP_089611869.1 and WP_089611870.1

3. Methyltetrahydrofolate:corrinoid/iron-sulfur protein methyltransferase (MeTr)
   5-Methyltetrahydrofolate + Corrinoid Iron sulfur protein <-> 5,6,7,8-Tetrahydrofolate + Methylcorrinoid iron sulfur protein  (cytosol)
   Genes: WP_089611857.1

Subsystem: Wood Ljungadhl Pathway